Lipopolysaccharide Biosynthesis / Recycling in Gordonibacter massiliensis Marseille P2775
Subsystem of EMBL GEMs Gordonibacter massiliensis Marseille P2775, a genome-scale metabolic model of Gordonibacter massiliensis Marseille P2775. It holds 4 reactions.
The model file names no subsystems; reactions are grouped by the subsystem or pathway that their identifiers have in BiGG, VMH, KEGG or MetaCyc, so a group may be only a fragment of its pathway.

1. Galactosyltransferase LPS O antigen biosynthesis (OGLT)
   Undecaprenyl phosphate + UDPgalactose -> UMP + Undecaprenyl-diphosphate-galactose  (cytosol)

2. Rhamnosyl transferase LPS O antigen biosynthesis (ORLT)
   DTDP-L-rhamnose + Undecaprenyl-diphosphate-galactose -> DTDP + H+ + Undecaprenyl-diphosphate-galactose-rhamnose  (cytosol)

3. Mannosyl transferase LPS O antigen biosynthesis (OMLT)
   GDP-D-mannose + Undecaprenyl-diphosphate-galactose-rhamnose -> GDP + H+ + Undecaprenyl-diphosphate-galactose-rhamnose-mannose  (cytosol)

4. Abequosyl transferase LPS O antigen biosynthesis (OALT)
   Undecaprenyl-diphosphate-galactose-rhamnose-mannose + CDP-abequose -> CDP + H+ + Undecaprenyl diphosphate galactose-rhamnose-mannose-abequose  (cytosol)